cdm-no_metals_controlContext_Model (extrevaro/e-merlin): Cofactor and Prosthetic Group Biosynthesis, FeS clusters metabolism
Organism: Pseudomonas putida KT2440
3 reactions and 5 genes.
The model file names no subsystems; reactions are grouped by the subsystem or pathway that their identifiers have in BiGG, VMH, KEGG or MetaCyc, so a group may be only a fragment of its pathway.

1. ISC 2Fe 2S Synthesis
   2 Ferredoxin oxided form 2Fe 2S + 2 Fe2+ + 2 IscS with bound sulfur + IscU scaffold protein => 2 Ferredoxin oxided form 2Fe 2S + 4 H+ + 2 IscS sulfur acceptor protein + IscU with bound [2Fe-2S] cluster  (cytosol)
   Genes: (PP_0842 and PP_0843 and PP_0844 and PP_0847) or (PP_0843 and PP_0844 and PP_0847 and PP_2435)

2. ISC 2Fe 2S Synthesis II
   2 Ferredoxin oxided form 2Fe 2S + 2 Fe2+ + 2 IscS with bound sulfur + IscU with bound [2Fe-2S] cluster => 2 Ferredoxin oxided form 2Fe 2S + 4 H+ + 2 IscS sulfur acceptor protein + IscU with two bound [2Fe-2S] clusters  (cytosol)
   Genes: (PP_0842 and PP_0843 and PP_0844 and PP_0847) or (PP_0843 and PP_0844 and PP_0847 and PP_2435)

3. ISC 4Fe 4S Reduction
   2 Ferredoxin oxided form 2Fe 2S + 4 H+ + IscU with two bound [2Fe-2S] clusters => 2 Ferredoxin oxided form 2Fe 2S + IscU with bound [4Fe-4S] cluster  (cytosol)
   Genes: PP_0843 and PP_0847

Genes: PP_0842, PP_0843, PP_0844, PP_0847, PP_2435